Starch and sucrose metabolism in Clostridium perfringens (strain ATCC 13124 / NCTC 8237 / Type A)
Subsystem of Path2Models BMID000000140515, a genome-scale metabolic model of Clostridium perfringens (strain ATCC 13124 / NCTC 8237 / Type A). It holds 19 reactions and 26 genes.
The model assigns no subsystems; reactions are grouped by the KEGG pathway of their KEGG reaction, so a group may be only a fragment of its pathway. Arrows are two-way because the pipeline did not curate directions.

- beta-D-fructofuranose 6-phosphate(2-) ⇌ alpha-D-glucose 6-phosphate(2-) in the intracellular. alpha-D-Glucose 6-phosphate ketol-isomerase (EC 5.3.1.9), encoded by CPF_2549 or MetaCyc_GHAW_2566_MONOMER. KEGG R02740.
- alpha-D-glucose 6-phosphate(2-) ⇌ alpha-D-glucose 1-phosphate(2-) in the intracellular. alpha-D-Glucose 1-phosphate 1,6-phosphomutase (EC 5.4.2.10, 5.4.2.2, 5.4.2.5, 5.4.2.6, 5.4.2.8), encoded by CPF_2127 or MetaCyc_GHAW_2141_MONOMER. KEGG R00959.
- H(+) + diphosphate(3-) + UDP-D-glucose(2-) ⇌ H(+) + UTP (3-) + alpha-D-glucose 1-phosphate(2-) in the intracellular. UTP:alpha-D-glucose-1-phosphate uridylyltransferase (EC 2.7.7.9), encoded by CPF_0483 or CPF_0487 or MetaCyc_GHAW_498_MONOMER or MetaCyc_GHAW_502_MONOMER. KEGG R00289.
- linear maltodextrin + alpha-D-glucose 1-phosphate(2-) ⇌ starch + phosphate in the intracellular. 1,4-alpha-D-Glucan:orthophosphate alpha-D-glucosyltransferase (EC 2.4.1.1), encoded by CPF_2646. KEGG R02111, R06185.
- linear maltodextrin ⇌ starch in the intracellular. 1,4-alpha-D-Glucan:1,4-alpha-D-glucan 6-alpha-D-(1,4-alpha-D-glucano)-transferase (EC 2.4.1.18), encoded by CPF_1840. KEGG R02110, R06186.
- H(+) + alpha-D-glucose 6-phosphate(2-) + ADP ⇌ ATP + alpha-D-glucose in the intracellular. ATP:alpha-D-glucose 6-phosphotransferase (EC 2.7.1.1, 2.7.1.2), encoded by CPF_0076. KEGG R01786.
- sucrose + H2O ⇌ beta-D-fructofuranose + alpha-D-glucose in the intracellular. sucrose alpha-glucohydrolase (EC 3.2.1.20, 3.2.1.21, 3.2.1.22, 3.2.1.26, 3.2.1.48), encoded by CPF_0421 or CPF_2333 or CPF_2648 or CPF_1783 or MetaCyc_GHAW_1799_MONOMER. KEGG R00802, R06088.
- maltose + H2O ⇌ 2 alpha-D-glucose in the intracellular. maltose glucohydrolase (EC 3.2.1.20), encoded by CPF_0421 or CPF_2333 or CPF_2648 or CPF_2647. KEGG R00028, R06084.
- H2O + alpha-D-glucose 6-phosphate(2-) ⇌ phosphate + alpha-D-glucose in the intracellular. alpha-D-Glucose 6-phosphate phosphohydrolase (EC 3.1.3.9), encoded by CPF_0076. KEGG R01788.
- H2O + isomaltose ⇌ D-glucopyranose + alpha-D-glucose in the intracellular. Isomaltose 6-alpha-D-glucanohydrolase (EC 3.2.1.10, 3.2.1.21), encoded by MetaCyc_GHAW_436_MONOMER. KEGG R01718.
- H2O + alpha,alpha-trehalose 6-phosphate(2-) ⇌ D-glucopyranose + beta-D-glucose 6-phosphate(2-) in the intracellular. alpha,alpha-Trehalose-6-phosphate phosphoglucohydrolase (EC 3.2.1.122, 3.2.1.93), encoded by CPF_0542. KEGG R00837, R06113.
- beta-D-glucose 1-phosphate(2-) ⇌ beta-D-glucose 6-phosphate(2-) in the intracellular. beta-D-Glucose 1-phosphate 1,6-phosphomutase (EC 5.4.2.6), no gene assigned. KEGG R02728.
- maltose ⇌ D-glucopyranose + linear maltodextrin in the intracellular. 1,4-alpha-D-Glucan:1,4-alpha-D-glucan 4-alpha-D-glycosyltransferase (EC 2.4.1.25), encoded by CPF_2647 or CPF_0421 or CPF_2333 or CPF_2648. KEGG R05196, R06069.
- H(+) + ADP + beta-D-fructofuranose 6-phosphate(2-) ⇌ beta-D-fructofuranose + ATP in the intracellular. ATP:D-fructose 6-phosphotransferase (EC 2.7.1.1, 2.7.1.4), encoded by CPF_0734 or CPF_1782 or MetaCyc_GHAW_752_MONOMER. KEGG R00760, R00867.
- H2O + Sucrose 6-phosphate ⇌ beta-D-fructofuranose + alpha-D-glucose 6-phosphate(2-) in the intracellular. Sucrose 6-phosphate fructohydrolase (EC 3.2.1.26, 3.2.1.-), encoded by CPF_1783. KEGG R03921.
- 2 H(+) + Sucrose 6-phosphate + Protein histidine ⇌ sucrose + Protein N(pi)-phospho-L-histidine in the intracellular. protein-Npi-phospho-L-histidine:sugar phosphotransferase (EC 2.7.1.69), encoded by CPF_1785. KEGG R00811.
- 2 H(+) + alpha,alpha-trehalose 6-phosphate(2-) + Protein histidine ⇌ alpha,alpha-trehalose + Protein N(pi)-phospho-L-histidine in the intracellular. R02780 (EC 2.7.1.69), encoded by CPF_0070 or CPF_0541. KEGG R02780, R06229.
- 2 H(+) + maltose 6'-phosphate(2-) + Protein histidine ⇌ maltose + Protein N(pi)-phospho-L-histidine in the intracellular. Protein-N(pai)-phosphohistidine:sugar N(pai)-phosphotransferase (EC 2.7.1.69), encoded by CPF_0070. KEGG R04111, R06236.
- H2O + UDP-D-glucose(2-) + 2 NAD(+) ⇌ 3 H(+) + 2 NADH(2-) + UDP-alpha-D-glucuronate(3-) in the intracellular. UDP-glucose:NAD+ 6-oxidoreductase (EC 1.1.1.22), encoded by MetaCyc_GHAW_483_MONOMER. KEGG R00286.

Genes: CPF_2549, MetaCyc_GHAW_2566_MONOMER, CPF_2127, MetaCyc_GHAW_2141_MONOMER, CPF_0076, CPF_0483, CPF_0487, MetaCyc_GHAW_498_MONOMER, MetaCyc_GHAW_502_MONOMER, CPF_0734, CPF_1782, MetaCyc_GHAW_752_MONOMER, CPF_1783, CPF_0421, CPF_2333, CPF_2648, MetaCyc_GHAW_1799_MONOMER, CPF_1785, CPF_1840, CPF_0542, CPF_2647, CPF_2646, CPF_0070, CPF_0541, MetaCyc_GHAW_483_MONOMER, MetaCyc_GHAW_436_MONOMER